Pathway: Metabolic pathways - Brucella melitensis ATCC 23457 (part 5 of 8)
KEGG pathway bmi01100
Organism: Brucella melitensis ATCC 23457 (Prokaryotes > Bacteria > Alphaproteobacteria > Brucella)
Genes are placed on KEGG's reference pathway by orthology. The organism may not use every step.

[Methylcitrate cycle (module M00982, partly present)]
Step 6: Succinate <=> Fumarate. Reaction R02164 (sdhA, BMEA_A1955, sdhC, sdhD), as in step 8 of module M00009.
Step 7: Fumarate <=> (S)-Malate. Reaction R01082 (BMEA_A0995, fumC), as in step 9 of module M00009.
Step 8: (S)-Malate <=> Oxaloacetate. Reaction R00342 (mdh), as in step 10 of module M00009.

[Glucuronate degradation, glucuronate => pyruvate + glyceraldehyde-3P (module M00061, partly present)]
Step 1: D-Glucuronate <=> D-Fructuronate. Reaction R01482. No gene is listed for this step.
Step 2: D-Fructuronate <=> D-Mannonate. D-Mannonate + NAD+ <=> D-Fructuronate + NADH + H+ (R02454, EC 1.1.1.57). Catalysed by fructuronate reductase: BMEA_B0790.
Step 3: D-Mannonate <=> 2-Dehydro-3-deoxy-D-gluconate. D-Mannonate <=> 2-Dehydro-3-deoxy-D-gluconate + H2O (R05606, EC 4.2.1.8). Catalysed by mannonate dehydratase: uxuA (BMEA_B0793).
Step 4: 2-Dehydro-3-deoxy-D-gluconate <=> 2-Dehydro-3-deoxy-6-phospho-D-gluconate. ATP + 2-Dehydro-3-deoxy-D-gluconate <=> ADP + 2-Dehydro-3-deoxy-6-phospho-D-gluconate (R01541, EC 2.7.1.45). Catalysed by 2-dehydro-3-deoxygluconokinase: BMEA_A0896.
Step 5: 2-Dehydro-3-deoxy-6-phospho-D-gluconate <=> Pyruvate + D-Glyceraldehyde 3-phosphate. Reaction R05605 (eda), as in step 4 of module M00008.

[Histidine degradation, histidine => N-formiminoglutamate => glutamate (module M00045, partly present)]
Step 1: L-Histidine <=> Urocanate. Reaction R01168. No gene is listed for this step.
Step 2: Urocanate <=> 4-Imidazolone-5-propanoate. 4-Imidazolone-5-propanoate <=> Urocanate + H2O (R02914, EC 4.2.1.49). Catalysed by urocanate hydratase: hutU (BMEA_B0916).
Step 3: 4-Imidazolone-5-propanoate <=> N-Formimino-L-glutamate. 4-Imidazolone-5-propanoate + H2O <=> N-Formimino-L-glutamate (R02288, EC 3.5.2.7). Catalysed by imidazolonepropionase: hutI (BMEA_B0913).
Step 4: N-Formimino-L-glutamate <=> N-Formyl-L-glutamate. N-Formimino-L-glutamate + H2O <=> N-Formyl-L-glutamate + Ammonia (R02286, EC 3.5.3.13). Catalysed by formimidoylglutamate deiminase: hutF (BMEA_B0911).
Step 5: N-Formyl-L-glutamate <=> L-Glutamate. N-Formyl-L-glutamate + H2O <=> Formate + L-Glutamate (R00525, EC 3.5.1.68). Catalysed by N-formylglutamate deformylase: hutG (BMEA_B0915).

[Denitrification, nitrate => nitrogen (module M00529, partly present)]
Step 1: Nitrate <=> Nitrite. Nitrite + Acceptor + H2O <=> Nitrate + Reduced acceptor (R00798, EC 1.7.99.-). Catalysed by nitrate reductase / nitrite oxidoreductase, alpha subunit: BMEA_B0300; nitrate reductase / nitrite oxidoreductase, beta subunit: narH (BMEA_B0299); nitrate reductase gamma subunit: narI (BMEA_B0297).
Step 2: Nitrite <=> Nitric oxide. Nitric oxide + H2O + Ferricytochrome c <=> Nitrite + Ferrocytochrome c + H+ (R00783, EC 1.7.2.1). Catalysed by nitrite reductase (NO-forming): nirK (BMEA_B0261). Alternatively: Nitric oxide + H2O + Oxidized azurin <=> Nitrite + Reduced azurin + H+ (R00785, EC 1.7.2.1). Catalysed by nitrite reductase (NO-forming): nirK.
Step 3: Nitric oxide <=> Nitrous oxide. 2 Nitric oxide + 2 Ferrocytochrome c + 2 H+ <=> Nitrous oxide + 2 Ferricytochrome c + H2O (R00294, EC 1.7.2.5). Catalysed by nitric oxide reductase subunit C: BMEA_B0249; nitric oxide reductase subunit B: BMEA_B0250.
Step 4: Nitrous oxide <=> Nitrogen. Reaction R02804. No gene is listed for this step.

[Galactonate degradation, De Ley-Doudoroff pathway, galactonate => glycerate-3P (module M00552, partly present)]
Step 1: D-Galactonate <=> 2-Dehydro-3-deoxy-D-galactonate. Reaction R03033. No gene is listed for this step.
Step 2: 2-Dehydro-3-deoxy-D-galactonate <=> 2-Dehydro-3-deoxy-6-phospho-D-galactonate. ATP + 2-Dehydro-3-deoxy-D-galactonate <=> ADP + 2-Dehydro-3-deoxy-6-phospho-D-galactonate (R03387, EC 2.7.1.58). Catalysed by 2-dehydro-3-deoxygalactonokinase: BMEA_B0924.
Step 3: 2-Dehydro-3-deoxy-6-phospho-D-galactonate <=> D-Glyceraldehyde 3-phosphate. 2-Dehydro-3-deoxy-6-phospho-D-galactonate <=> Pyruvate + D-Glyceraldehyde 3-phosphate (R01064, EC 4.1.2.21). Catalysed by 2-dehydro-3-deoxyphosphogalactonate aldolase: BMEA_B0923.
Step 4: D-Glyceraldehyde 3-phosphate <=> 3-Phospho-D-glyceroyl phosphate. Reaction R01061 (gap), as in step 2 of module M00002.
Step 5: 3-Phospho-D-glyceroyl phosphate <=> 3-Phospho-D-glycerate. Reaction R01512 (BMEA_A1782), as in step 3 of module M00002.

[Phenylalanine biosynthesis, chorismate => phenylpyruvate => phenylalanine (module M00024, partly present)]
Step 1: Chorismate <=> Prephenate (R01715, EC 5.4.99.5). Catalysed by chorismate mutase: BMEA_A1875.
Step 2: Prephenate <=> Phenylpyruvate. Prephenate <=> Phenylpyruvate + H2O + CO2 (R01373, EC 4.2.1.51). Catalysed by prephenate dehydratase: BMEA_A0039.
Step 3: Phenylpyruvate <=> L-Phenylalanine. L-Phenylalanine + 2-Oxoglutarate <=> Phenylpyruvate + L-Glutamate (R00694, EC 2.6.1.1, 2.6.1.9). Catalysed by aspartate aminotransferase: BMEA_A1547; histidinol-phosphate aminotransferase: BMEA_A0673, hisC.

[GABA (gamma-Aminobutyrate) shunt (module M00027, partly present)]
Step 1: L-Glutamate <=> 4-Aminobutanoate. Reaction R00261. No gene is listed for this step.
Step 2: 4-Aminobutanoate <=> Succinate semialdehyde. 4-Aminobutanoate + Pyruvate <=> Succinate semialdehyde + L-Alanine (R10178, EC 2.6.1.96). Catalysed by 4-aminobutyrate---pyruvate transaminase: BMEA_A0199.
Step 3: Succinate semialdehyde <=> Succinate. Succinate semialdehyde + NAD+ + H2O <=> Succinate + NADH + H+ (R00713, EC 1.2.1.16). Catalysed by succinate-semialdehyde dehydrogenase / glutarate-semialdehyde dehydrogenase: BMEA_A1697, BMEA_B0378. Alternatively: Succinate semialdehyde + NADP+ + H2O <=> Succinate + NADPH + H+ (R00714, EC 1.2.1.16, 1.2.1.79). Catalysed by succinate-semialdehyde dehydrogenase / glutarate-semialdehyde dehydrogenase: BMEA_A1697, BMEA_B0378.

[GABA biosynthesis, prokaryotes, putrescine => GABA (module M00136, partly present)]
Step 1: Putrescine <=> gamma-L-Glutamylputrescine. Reaction R07414. No gene is listed for this step.
Step 2: gamma-L-Glutamylputrescine <=> gamma-Glutamyl-gamma-aminobutyraldehyde. gamma-L-Glutamylputrescine + H2O + Oxygen <=> gamma-Glutamyl-gamma-aminobutyraldehyde + Ammonia + Hydrogen peroxide (R07415, EC 1.4.3.-). Catalysed by gamma-glutamylputrescine oxidase: BMEA_B0748.
Step 3: gamma-Glutamyl-gamma-aminobutyraldehyde <=> 4-(L-gamma-Glutamylamino)butanoate. gamma-Glutamyl-gamma-aminobutyraldehyde + NAD+ + H2O <=> 4-(L-gamma-Glutamylamino)butanoate + NADH + H+ (R07417, EC 1.2.1.99). Catalysed by 4-(gamma-glutamylamino)butanal dehydrogenase: BMEA_B1166. Alternatively: gamma-Glutamyl-gamma-aminobutyraldehyde + NADP+ + H2O <=> 4-(L-gamma-Glutamylamino)butanoate + NADPH + H+ (R07418, EC 1.2.1.99). Catalysed by 4-(gamma-glutamylamino)butanal dehydrogenase: BMEA_B1166.
Step 4: 4-(L-gamma-Glutamylamino)butanoate <=> 4-Aminobutanoate. Reaction R07419. No gene is listed for this step.

[CMP-KDO biosynthesis, ribulose-5P => CMP-KDO (module M00063, partly present)]
Step 1: D-Ribulose 5-phosphate <=> D-Arabinose 5-phosphate. D-Arabinose 5-phosphate <=> D-Ribulose 5-phosphate (R01530, EC 5.3.1.13). Catalysed by arabinose-5-phosphate isomerase: BMEA_B0077.
Step 2: D-Arabinose 5-phosphate <=> 3-Deoxy-D-manno-octulosonate 8-phosphate. 3-Deoxy-D-manno-octulosonate 8-phosphate + Orthophosphate <=> Phosphoenolpyruvate + D-Arabinose 5-phosphate + H2O (R03254, EC 2.5.1.55). Catalysed by 2-dehydro-3-deoxyphosphooctonate aldolase (KDO 8-P synthase): kdsA (BMEA_A1178).
Step 3: 3-Deoxy-D-manno-octulosonate 8-phosphate <=> 3-Deoxy-D-manno-octulosonate. Reaction R03350. No gene is listed for this step.
Step 4: 3-Deoxy-D-manno-octulosonate <=> CMP-3-deoxy-D-manno-octulosonate. CTP + 3-Deoxy-D-manno-octulosonate <=> Diphosphate + CMP-3-deoxy-D-manno-octulosonate (R03351, EC 2.7.7.38). Catalysed by 3-deoxy-manno-octulosonate cytidylyltransferase (CMP-KDO synthetase): kdsB (BMEA_A0040).

[C1-unit interconversion, prokaryotes (module M00140, partly present)]
Step 1: Tetrahydrofolate <=> 5,10-Methylenetetrahydrofolate. Reaction R00945 (BMEA_A0804), as in step 4 of module M00975.
Step 2: 5,10-Methylenetetrahydrofolate <=> 5,10-Methenyltetrahydrofolate. 5,10-Methylenetetrahydrofolate + NADP+ <=> 5,10-Methenyltetrahydrofolate + NADPH (R01220, EC 1.5.1.5). Catalysed by methylenetetrahydrofolate dehydrogenase (NADP+) / methenyltetrahydrofolate cyclohydrolase: BMEA_B0759.
Step 3: 5,10-Methenyltetrahydrofolate <=> 10-Formyltetrahydrofolate. 5,10-Methenyltetrahydrofolate + H2O <=> 10-Formyltetrahydrofolate + H+ (R01655, EC 3.5.4.9). Catalysed by methylenetetrahydrofolate dehydrogenase (NADP+) / methenyltetrahydrofolate cyclohydrolase: BMEA_B0759.
Step 4: 10-Formyltetrahydrofolate <=> Tetrahydrofolate. Reaction R00943. No gene is listed for this step.

[Pantothenate biosynthesis, valine/L-aspartate => pantothenate (module M00119, partly present)]
Step 1: L-Valine <=> 3-Methyl-2-oxobutanoic acid. Reaction R01214 (BMEA_B0640), as in step 5 of module M00019.
Step 2: 3-Methyl-2-oxobutanoic acid <=> 2-Dehydropantoate. 5,10-Methylenetetrahydrofolate + 3-Methyl-2-oxobutanoic acid + H2O <=> Tetrahydrofolate + 2-Dehydropantoate (R01226, EC 2.1.2.11). Catalysed by 3-methyl-2-oxobutanoate hydroxymethyltransferase: panB (BMEA_A0368).
Step 3: 2-Dehydropantoate <=> (R)-Pantoate. Reaction R02472. No gene is listed for this step.
Step 4: New starting compound: L-Aspartate <=> beta-Alanine. Reaction R00489. No gene is listed for this step.
Step 5: (R)-Pantoate + beta-Alanine <=> Pantothenate. ATP + (R)-Pantoate + beta-Alanine <=> AMP + Diphosphate + Pantothenate (R02473, EC 6.3.2.1). Catalysed by pantoate--beta-alanine ligase: panC (BMEA_A0367).

[Propanoyl-CoA metabolism, propanoyl-CoA => succinyl-CoA (module M00741, partly present)]
Step 1: Propanoyl-CoA <=> (S)-Methylmalonyl-CoA. ATP + Propanoyl-CoA + HCO3- <=> ADP + Orthophosphate + (S)-Methylmalonyl-CoA (R01859, EC 6.4.1.3). Catalysed by propionyl-CoA carboxylase alpha subunit: BMEA_A1233.
Step 2: (S)-Methylmalonyl-CoA <=> (R)-Methylmalonyl-CoA. (R)-Methylmalonyl-CoA <=> (S)-Methylmalonyl-CoA (R02765, EC 5.1.99.1). Catalysed by methylmalonyl-CoA/ethylmalonyl-CoA epimerase: mce (BMEA_A0860).
Step 3: (R)-Methylmalonyl-CoA <=> Succinyl-CoA (R00833, EC 5.4.99.2). Catalysed by methylmalonyl-CoA mutase: BMEA_A1234.

[Isoleucine biosynthesis, pyruvate => 2-oxobutanoate (module M00535, partly present)]
Step 1: Pyruvate <=> (R)-2-Methylmalate. Reaction R07399. No gene is listed for this step.
Step 2: (R)-2-Methylmalate <=> 2-Methylmaleate. (R)-2-Methylmalate <=> 2-Methylmaleate + H2O (R03896, EC 4.2.1.35). Catalysed by 3-isopropylmalate/(R)-2-methylmalate dehydratase large subunit: leuC; 3-isopropylmalate/(R)-2-methylmalate dehydratase small subunit: leuD.
Step 3: 2-Methylmaleate <=> D-erythro-3-Methylmalate. 2-Methylmaleate + H2O <=> D-erythro-3-Methylmalate (R03898, EC 4.2.1.35). Catalysed by 3-isopropylmalate/(R)-2-methylmalate dehydratase large subunit: leuC; 3-isopropylmalate/(R)-2-methylmalate dehydratase small subunit: leuD.
Step 4: D-erythro-3-Methylmalate <=> 2-Oxobutanoate. 2-Oxobutanoate + CO2 + NADH + H+ <=> D-erythro-3-Methylmalate + NAD+ (R00994, EC 1.1.1.85). Catalysed by 3-isopropylmalate dehydrogenase: leuB.

[Hydroxyproline degradation, trans-4-hydroxy-L-proline => 2-oxoglutarate (module M00948, partly present)]
Step 1: Hydroxyproline <=> cis-4-Hydroxy-D-proline (R03296, EC 5.1.1.8). Catalysed by 4-hydroxyproline epimerase: BMEA_A1842.
Step 2: cis-4-Hydroxy-D-proline <=> 1-Pyrroline-4-hydroxy-2-carboxylate. Reaction R11428. No gene is listed for this step.
Step 3: 1-Pyrroline-4-hydroxy-2-carboxylate <=> 2,5-Dioxopentanoate. 1-Pyrroline-4-hydroxy-2-carboxylate + H2O <=> 2,5-Dioxopentanoate + Ammonia (R02280, EC 3.5.4.22). Catalysed by 1-pyrroline-4-hydroxy-2-carboxylate deaminase: BMEA_B0240.
Step 4: 2,5-Dioxopentanoate <=> 2-Oxoglutarate. 2,5-Dioxopentanoate + NADP+ + H2O <=> 2-Oxoglutarate + NADPH + H+ (R00264, EC 1.2.1.3). Catalysed by aldehyde dehydrogenase (NAD+): BMEA_B0646, BMEA_B0999.

[Thiamine salvage pathway, HMP/HET => TMP (module M00899, partly present)]
Step 1: 5-(2-Hydroxyethyl)-4-methylthiazole <=> 4-Methyl-5-(2-phosphooxyethyl)thiazole. Reaction R04448. No gene is listed for this step.
Step 2: New starting compound: 4-Amino-5-hydroxymethyl-2-methylpyrimidine <=> 4-Amino-2-methyl-5-(phosphooxymethyl)pyrimidine. ATP + 4-Amino-5-hydroxymethyl-2-methylpyrimidine <=> ADP + 4-Amino-2-methyl-5-(phosphooxymethyl)pyrimidine (R03471, EC 2.7.1.49). Catalysed by hydroxymethylpyrimidine/phosphomethylpyrimidine kinase: thiD (BMEA_A0225).
Step 3: 4-Amino-2-methyl-5-(phosphooxymethyl)pyrimidine <=> 4-Amino-5-hydroxymethyl-2-methylpyrimidine diphosphate. ATP + 4-Amino-2-methyl-5-(phosphooxymethyl)pyrimidine <=> ADP + 4-Amino-5-hydroxymethyl-2-methylpyrimidine diphosphate (R04509, EC 2.7.4.7). Catalysed by hydroxymethylpyrimidine/phosphomethylpyrimidine kinase: thiD.
Step 4: 4-Amino-5-hydroxymethyl-2-methylpyrimidine diphosphate + 4-Methyl-5-(2-phosphooxyethyl)thiazole <=> Thiamin monophosphate. 4-Amino-5-hydroxymethyl-2-methylpyrimidine diphosphate + 4-Methyl-5-(2-phosphooxyethyl)thiazole <=> Diphosphate + Thiamin monophosphate (R03223, EC 2.5.1.3). Catalysed by thiamine-phosphate pyrophosphorylase: BMEA_A0221, BMEA_A1760.

[UDP-MurNAc biosynthesis, anhMurNAc => UDP-MurNAc (module M00996, partly present)]
Step 1: 1,6-Anhydro-N-acetyl-beta-muramate <=> N-Acetylmuramic acid 6-phosphate. ATP + 1,6-Anhydro-N-acetyl-beta-muramate + H2O <=> ADP + N-Acetylmuramic acid 6-phosphate (R12755, EC 2.7.1.170). Catalysed by anhydro-N-acetylmuramic acid kinase: BMEA_A0965.
Step 2: N-Acetylmuramic acid 6-phosphate <=> N-Acetylmuramate. Reaction R11785. No gene is listed for this step.
Step 3: N-Acetylmuramate <=> N-Acetylmuramic acid alpha-1-phosphate. N-Acetylmuramate + ATP <=> N-Acetylmuramic acid alpha-1-phosphate + ADP (R11024, EC 2.7.1.221). Catalysed by N-acetylmuramate 1-kinase: BMEA_A2161.
Step 4: N-Acetylmuramic acid alpha-1-phosphate <=> UDP-N-acetylmuramate. N-Acetylmuramic acid alpha-1-phosphate + UTP <=> UDP-N-acetylmuramate + Diphosphate (R11025, EC 2.7.7.99). Catalysed by N-acetyl-alpha-D-muramate 1-phosphate uridylyltransferase: BMEA_A2162.

[C10-C20 isoprenoid biosynthesis, bacteria (module M00364, partly present)]
Step 1: Dimethylallyl diphosphate + Isopentenyl diphosphate <=> Geranyl diphosphate. Dimethylallyl diphosphate + Isopentenyl diphosphate <=> Diphosphate + Geranyl diphosphate (R01658, EC 2.5.1.1). Catalysed by farnesyl diphosphate synthase: BMEA_A1827.
Step 2: Geranyl diphosphate + Isopentenyl diphosphate <=> trans,trans-Farnesyl diphosphate. Geranyl diphosphate + Isopentenyl diphosphate <=> Diphosphate + trans,trans-Farnesyl diphosphate (R02003, EC 2.5.1.10). Catalysed by farnesyl diphosphate synthase: BMEA_A1827.
Step 3: trans,trans-Farnesyl diphosphate + Isopentenyl diphosphate <=> Geranylgeranyl diphosphate. Reaction R02061. No gene is listed for this step.

[Methionine degradation (module M00035, partly present)]
Step 1: L-Methionine <=> S-Adenosyl-L-methionine. Orthophosphate + Diphosphate + S-Adenosyl-L-methionine <=> ATP + L-Methionine + H2O (R00177, EC 2.5.1.6). Catalysed by S-adenosylmethionine synthetase: metK (BMEA_A2220).
Step 2: S-Adenosyl-L-methionine <=> S-Adenosyl-L-homocysteine. Reaction R04858. No gene is listed for this step.
Step 3: S-Adenosyl-L-homocysteine <=> L-Homocysteine. S-Adenosyl-L-homocysteine + H2O <=> Adenosine + L-Homocysteine (R00192, EC 3.13.2.1). Catalysed by adenosylhomocysteinase: ahcY (BMEA_A2159).
Step 4: L-Serine + L-Homocysteine <=> L-Cystathionine. Reaction R01290. No gene is listed for this step.

[Galactose degradation, Leloir pathway, galactose => alpha-D-glucose-1P (module M00632, partly present)]
Step 1: D-Galactose <=> alpha-D-Galactose (R10619, EC 5.1.3.3). Catalysed by aldose 1-epimerase: BMEA_A0895.
Step 2: alpha-D-Galactose <=> alpha-D-Galactose 1-phosphate. Reaction R01092. No gene is listed for this step.
Step 3: alpha-D-Galactose 1-phosphate + UDP-glucose <=> UDP-alpha-D-galactose + D-Glucose 1-phosphate. Reaction R00955. No gene is listed for this step.
Step 4: UDP-alpha-D-galactose <=> UDP-glucose. UDP-glucose <=> UDP-alpha-D-galactose (R00291, EC 5.1.3.2). Catalysed by UDP-glucose 4-epimerase: galE (BMEA_A1107).

[Further reactions]
  3-Hydroxypropionyl-CoA <=> Propenoyl-CoA. 3-Hydroxypropionyl-CoA <=> Propenoyl-CoA + H2O (R03045, EC 4.2.1.17). Catalysed by enoyl-CoA hydratase: BMEA_A2245, BMEA_B0222, BMEA_B1089; 3-hydroxyacyl-CoA dehydrogenase / enoyl-CoA hydratase / 3-hydroxybutyryl-CoA epimerase: BMEA_B0772.
  3-Methylfumaryl-CoA <=> (3S)-Citramalyl-CoA. 3-Methylfumaryl-CoA + H2O <=> (3S)-Citramalyl-CoA (R09282, EC 4.2.1.153). Catalysed by 3-methylfumaryl-CoA hydratase: BMEA_B0168.
  Catechol <=> 2-Hydroxymuconate semialdehyde. Catechol + Oxygen <=> 2-Hydroxymuconate semialdehyde (R00816, EC 1.13.11.2). Catalysed by catechol 2,3-dioxygenase: BMEA_A0886.
  4-Methylcatechol <=> 2-Hydroxy-5-methyl-cis,cis-muconic semialdehyde. 4-Methylcatechol + Oxygen <=> 2-Hydroxy-5-methyl-cis,cis-muconic semialdehyde (R05295, EC 1.13.11.2). Catalysed by catechol 2,3-dioxygenase: BMEA_A0886.
  Pyruvate <=> Oxaloacetate. ATP + Pyruvate + HCO3- <=> ADP + Orthophosphate + Oxaloacetate (R00344, EC 6.4.1.1). Catalysed by pyruvate carboxylase: pyc (BMEA_A1831).
  (2S)-Ethylmalonyl-CoA <=> (2R)-Ethylmalonyl-CoA (R09979, EC 5.1.99.1). Catalysed by methylmalonyl-CoA/ethylmalonyl-CoA epimerase: mce.
  2-Oxoglutarate <=> L-Glutamate. L-Glutamate + NADP+ + H2O <=> 2-Oxoglutarate + Ammonia + NADPH + H+ (R00248, EC 1.4.1.13, 1.4.1.4). Catalysed by glutamate dehydrogenase (NADP+): BMEA_A0235; glutamate synthase (NADPH) large chain: BMEA_B0058; glutamate synthase (NADPH) small chain: gltD (BMEA_B0059).
  5'-Methylthioadenosine <=> 5-Methylthio-D-ribose. 5'-Methylthioadenosine + H2O <=> Adenine + 5-Methylthio-D-ribose (R01401, EC 3.2.2.9). Catalysed by adenosylhomocysteine nucleosidase: BMEA_B0359.
  5'-Methylthioadenosine <=> S-Methyl-5-thio-D-ribose 1-phosphate. 5'-Methylthioadenosine + Orthophosphate <=> Adenine + S-Methyl-5-thio-D-ribose 1-phosphate (R01402, EC 2.4.2.28). Catalysed by purine-nucleoside/S-methyl-5'-thioadenosine phosphorylase / adenosine deaminase: BMEA_A1584.
  Geranylgeranyl diphosphate <=> Prephytoene diphosphate. 2 Geranylgeranyl diphosphate <=> Diphosphate + Prephytoene diphosphate (R02065, EC 2.5.1.32). Catalysed by 15-cis-phytoene synthase: BMEA_A0932.
  Prephytoene diphosphate <=> 15-cis-Phytoene. Prephytoene diphosphate <=> Diphosphate + 15-cis-Phytoene (R04218, EC 2.5.1.32). Catalysed by 15-cis-phytoene synthase: BMEA_A0932.
  trans-Anhydromevalonate 5-phosphate <=> Isopentenyl phosphate. trans-Anhydromevalonate 5-phosphate <=> Isopentenyl phosphate + CO2 (R12895, EC 4.1.1.126). Catalysed by flavin prenyltransferase: BMEA_B0294.
  (5S,6S)-6-Amino-5-hydroxycyclohexa-1,3-diene-1-carboxylate <=> (1R,6S)-6-Amino-5-oxocyclohex-2-ene-1-carboxylate (R09707, EC 5.3.3.17). Catalysed by trans-2,3-dihydro-3-hydroxyanthranilate isomerase: BMEA_A1421.
  5-Oxopentanoate <=> Glutarate. 5-Oxopentanoate + NAD+ + H2O <=> Glutarate + NADH + H+ (R02401, EC 1.2.1.20). Catalysed by succinate-semialdehyde dehydrogenase / glutarate-semialdehyde dehydrogenase: BMEA_A1697, BMEA_B0378.
  (S)-2-Hydroxyglutarate <=> 2-Oxoglutarate. (S)-2-Hydroxyglutarate + Quinone <=> 2-Oxoglutarate + Hydroquinone (R12217, EC 1.1.5.13). Catalysed by (S)-2-hydroxyglutarate dehydrogenase: BMEA_B0990.
  Glutarate <=> Glutaryl-CoA. Glutarate + Succinyl-CoA <=> Glutaryl-CoA + Succinate (R13035, EC 2.8.3.-). Catalysed by glutaryl-CoA transferase: BMEA_A1129, BMEA_B0224.
  Glutaryl-CoA <=> Crotonoyl-CoA. Glutaryl-CoA + Electron-transferring flavoprotein <=> Crotonoyl-CoA + Reduced electron-transferring flavoprotein + CO2 (R02488, EC 1.3.8.6). Catalysed by glutaryl-CoA dehydrogenase: BMEA_A1130.
  Chorismate <=> Isochorismate (R01717, EC 5.4.4.2). Catalysed by isochorismate synthase: BMEA_B0018.
  D-Lysine <=> 6-Amino-2-oxohexanoate (R13034). Catalysed by D-lysine oxidase: BMEA_B0604.
  Delta1-Piperideine-2-carboxylate <=> L-Pipecolate. L-Pipecolate + NADP+ <=> Delta1-Piperideine-2-carboxylate + NADPH + H+ (R02203, EC 1.5.1.21). Catalysed by delta1-piperideine-2-carboxylate reductase: BMEA_B0241.
  L-Pipecolate <=> (S)-2,3,4,5-Tetrahydropyridine-2-carboxylate. (S)-2,3,4,5-Tetrahydropyridine-2-carboxylate <=> L-Pipecolate (R08414). Catalysed by L-pipecolate oxidase: BMEA_B0886.
  L-2-Aminoadipate 6-semialdehyde <=> L-2-Aminoadipate (R13037). Catalysed by L-aminoadipate-semialdehyde dehydrogenase: BMEA_B0890.
  Hydroxypyruvate <=> D-Glycerate. D-Glycerate + NAD+ <=> Hydroxypyruvate + NADH + H+ (R01388, EC 1.1.1.26, 1.1.1.81). Catalysed by glyoxylate reductase: BMEA_A2237; glyoxylate/hydroxypyruvate reductase: BMEA_A0005.
  D-Glycerate <=> 2-Phospho-D-glycerate. D-Glycerate + ATP <=> 2-Phospho-D-glycerate + ADP (R08572, EC 2.7.1.165). Catalysed by glycerate 2-kinase: BMEA_A0392.
  2-Phosphoglycolate <=> Glycolate. 2-Phosphoglycolate + H2O <=> Glycolate + Orthophosphate (R01334, EC 3.1.3.18). Catalysed by phosphoglycolate phosphatase: BMEA_A0322, BMEA_A1043, gph (BMEA_A1049).
  Glycolate + Oxygen <=> Glyoxylate + Hydrogen peroxide (R00475, EC 1.1.3.15). Catalysed by glycolate dehydrogenase FAD-linked subunit: BMEA_B0180; glycolate dehydrogenase FAD-binding subunit: BMEA_B0181; glycolate dehydrogenase iron-sulfur subunit: BMEA_B0182.
  Hydroxypyruvate <=> D-Glycerate. D-Glycerate + NADP+ <=> Hydroxypyruvate + NADPH + H+ (R01392, EC 1.1.1.79, 1.1.1.81). Catalysed by glyoxylate/hydroxypyruvate reductase: BMEA_A0005.
  D-Ribulose 1-phosphate <=> Glycerone phosphate. D-Ribulose 1-phosphate <=> Glycerone phosphate + Glycolaldehyde (R12696, EC 4.1.2.17). Catalysed by L-fuculose-phosphate aldolase: BMEA_B1067.
  1-Deoxy-D-xylulose 5-phosphate + Iminoglycine + Thiocarboxy-[sulfur-carrier protein] <=> 2-[(2R,5Z)-2-Carboxy-4-methylthiazol-5(2H)-ylidene]ethyl phosphate. 1-Deoxy-D-xylulose 5-phosphate + Iminoglycine + Thiocarboxy-[sulfur-carrier protein] <=> 2-[(2R,5Z)-2-Carboxy-4-methylthiazol-5(2H)-ylidene]ethyl phosphate + Sulfur-carrier protein + 2 H2O (R10247, EC 2.8.1.10). Catalysed by thiazole synthase: BMEA_A0222.
  4-Amino-5-hydroxymethyl-2-methylpyrimidine diphosphate + 2-(2-Carboxy-4-methylthiazol-5-yl)ethyl phosphate <=> Thiamin monophosphate. 4-Amino-5-hydroxymethyl-2-methylpyrimidine diphosphate + 2-(2-Carboxy-4-methylthiazol-5-yl)ethyl phosphate <=> Thiamin monophosphate + Diphosphate + CO2 (R10712, EC 2.5.1.3). Catalysed by thiamine-phosphate pyrophosphorylase: BMEA_A0221, BMEA_A1760.
  Demethylmenaquinol <=> Menaquinol. Demethylmenaquinol + S-Adenosyl-L-methionine <=> Menaquinol + S-Adenosyl-L-homocysteine (R09736, EC 2.1.1.163). Catalysed by demethylmenaquinone methyltransferase / 2-methoxy-6-polyprenyl-1,4-benzoquinol methylase: BMEA_B1053.
  2-Polyprenyl-6-methoxyphenol <=> 2-Methoxy-6-all-trans-polyprenyl-1,4-benzoquinol. 2-Polyprenyl-6-methoxyphenol + Oxygen <=> 2-Methoxy-6-all-trans-polyprenyl-1,4-benzoquinol + H2O (R12658, EC 1.14.13.-). Catalysed by 2-octaprenyl-6-methoxyphenol hydroxylase: BMEA_A1952, BMEA_B0546.
  D-Xylulose <=> D-Xylulose 5-phosphate. ATP + D-Xylulose <=> ADP + D-Xylulose 5-phosphate (R01639, EC 2.7.1.17). Catalysed by xylulokinase: xylB (BMEA_A0586).
  5-Carboxy-2-pentenoyl-CoA <=> (3S)-3-Hydroxyadipyl-CoA. 5-Carboxy-2-pentenoyl-CoA + H2O <=> (3S)-3-Hydroxyadipyl-CoA (R06942, EC 4.2.1.17). Catalysed by enoyl-CoA hydratase: BMEA_A2245, BMEA_B0222, BMEA_B1089; 3-hydroxyacyl-CoA dehydrogenase / enoyl-CoA hydratase / 3-hydroxybutyryl-CoA epimerase: BMEA_B0772.
  (3S)-3-Hydroxyadipyl-CoA <=> 3-Oxoadipyl-CoA. (3S)-3-Hydroxyadipyl-CoA + NAD+ <=> 3-Oxoadipyl-CoA + NADH + H+ (R06941, EC 1.1.1.157, 1.1.1.35). Catalysed by 3-hydroxybutyryl-CoA dehydrogenase: BMEA_A2026, BMEA_B1090; 3-hydroxyacyl-CoA dehydrogenase / enoyl-CoA hydratase / 3-hydroxybutyryl-CoA epimerase: BMEA_B0772.
  Coproporphyrin III <=> Fe-coproporphyrin III. Fe-coproporphyrin III + 2 H+ <=> Coproporphyrin III + Fe2+ (R11329, EC 4.99.1.9). Catalysed by protoporphyrin/coproporphyrin ferrochelatase: hemH.
  Nicotinate D-ribonucleotide <=> Deamino-NAD+. ATP + Nicotinate D-ribonucleotide <=> Diphosphate + Deamino-NAD+ (R03005, EC 2.7.7.18). Catalysed by nicotinate-nucleotide adenylyltransferase: nadD (BMEA_A1892).
  Deamino-NAD+ <=> NAD+. ATP + Deamino-NAD+ + Ammonia <=> AMP + Diphosphate + NAD+ (R00189, EC 6.3.1.5). Catalysed by NAD+ synthase: nadE (BMEA_A1056).
  Glycine <=> Iminoglycine. Glycine + Oxygen <=> Iminoglycine + Hydrogen peroxide (R07463, EC 1.4.3.19). Catalysed by glycine oxidase: thiO (BMEA_A0224).
  Oxaloacetate <=> L-Aspartate. L-Aspartate + 2-Oxoglutarate <=> Oxaloacetate + L-Glutamate (R00355, EC 2.6.1.1). Catalysed by aspartate aminotransferase: BMEA_A1547.
  Glycine <=> 5-Aminolevulinate. Succinyl-CoA + Glycine <=> 5-Aminolevulinate + CoA + CO2 (R00830, EC 2.3.1.37). Catalysed by 5-aminolevulinate synthase: hemA (BMEA_A0357).
  Sirohydrochlorin <=> Siroheme. Siroheme + 2 H+ <=> Fe2+ + Sirohydrochlorin (R02864, EC 4.99.1.4). Catalysed by uroporphyrin-III C-methyltransferase / precorrin-2 dehydrogenase / sirohydrochlorin ferrochelatase: cobA.
  Anthraniloyl-CoA <=> 2-Methylquinolin-4-ol. Anthraniloyl-CoA + 2 Malonyl-CoA <=> 2-Methylquinolin-4-ol + 3 CO2 + 3 CoA (R12049, EC 2.3.1.-). Catalysed by acyl carrier protein: acpP (BMEA_A0495).
  Indoleglycerol phosphate <=> Indole. Indoleglycerol phosphate <=> Indole + D-Glyceraldehyde 3-phosphate (R02340, EC 4.2.1.20). Catalysed by tryptophan synthase alpha chain: trpA; tryptophan synthase beta chain: trpB.
  Acetate <=> Acetyl phosphate. ATP + Acetate <=> ADP + Acetyl phosphate (R00315, EC 2.7.2.1). Catalysed by acetate kinase: ackA (BMEA_B0367).
  Acetate <=> Acetyl-CoA. ATP + Acetate + CoA <=> AMP + Diphosphate + Acetyl-CoA (R00235, EC 6.2.1.1). Catalysed by acetyl-CoA synthetase: acsA (BMEA_A1861).
  5,10-Methylenetetrahydrofolate <=> 5-Methyltetrahydrofolate. 5-Methyltetrahydrofolate + NAD+ <=> 5,10-Methylenetetrahydrofolate + NADH + H+ (R07168, EC 1.5.1.54). Catalysed by methylenetetrahydrofolate reductase (NADH): metF (BMEA_A1500).
  Thiamin monophosphate <=> Thiamine. Thiamin monophosphate + H2O <=> Thiamine + Orthophosphate (R02135, EC 3.1.3.1). Catalysed by alkaline phosphatase: BMEA_A1244.
  Thiamine <=> Thiamin diphosphate. ATP + Thiamine <=> AMP + Thiamin diphosphate (R00619, EC 2.7.6.2). Catalysed by thiamine pyrophosphokinase: BMEA_A1808.
  2-trans,6-trans-Farnesal <=> Farnesoic acid. 2-trans,6-trans-Farnesal + NAD+ + H2O <=> Farnesoic acid + NADH + H+ (R08146, EC 1.2.1.3). Catalysed by aldehyde dehydrogenase (NAD+): BMEA_B0646, BMEA_B0999.
  5-Hydroxyisourate <=> 5-Hydroxy-2-oxo-4-ureido-2,5-dihydro-1H-imidazole-5-carboxylate. 5-Hydroxyisourate + H2O <=> 5-Hydroxy-2-oxo-4-ureido-2,5-dihydro-1H-imidazole-5-carboxylate (R06601, EC 3.5.2.17). Catalysed by 5-hydroxyisourate hydrolase: pucM (BMEA_A0544).
  (S)-Allantoin <=> Allantoate. (S)-Allantoin + H2O <=> Allantoate (R02425, EC 3.5.2.5). Catalysed by allantoinase: BMEA_A0384.
  L-Threonine <=> 2-Oxobutanoate. L-Threonine <=> 2-Oxobutanoate + Ammonia (R00996, EC 4.3.1.19). Catalysed by threonine dehydratase: ilvA.
  S-Adenosyl-L-homocysteine <=> S-Ribosyl-L-homocysteine. S-Adenosyl-L-homocysteine + H2O <=> S-Ribosyl-L-homocysteine + Adenine (R00194, EC 3.2.2.9). Catalysed by adenosylhomocysteine nucleosidase: BMEA_B0359.
  7,8-Dihydroneopterin 3'-triphosphate <=> 6-Pyruvoyltetrahydropterin. 7,8-Dihydroneopterin 3'-triphosphate <=> 6-Pyruvoyltetrahydropterin + Triphosphate (R04286, EC 4.2.3.12). Catalysed by 6-pyruvoyltetrahydropterin/6-carboxytetrahydropterin synthase: queD.
  N-Acetyl-D-mannosamine <=> N-Acetyl-D-mannosamine 6-phosphate. ATP + N-Acetyl-D-mannosamine <=> ADP + N-Acetyl-D-mannosamine 6-phosphate (R02705, EC 2.7.1.60). Catalysed by N-acetylmannosamine-6-phosphate 2-epimerase / N-acetylmannosamine kinase: BMEA_B0389.
  Ammonia <=> L-Glutamine. ATP + L-Glutamate + Ammonia <=> ADP + Orthophosphate + L-Glutamine (R00253, EC 6.3.1.2). Catalysed by glutamine synthetase: glnA (BMEA_A1045), BMEA_B0710, BMEA_B0746.
  (2R)-3-Sulfolactate <=> 3-Sulfopyruvate. (2R)-3-Sulfolactate + NAD+ <=> 3-Sulfopyruvate + NADH + H+ (R07136, EC 1.1.1.37). Catalysed by malate dehydrogenase: mdh.
  L-Tyrosine <=> 3-(4-Hydroxyphenyl)pyruvate. L-Tyrosine + 2-Oxoglutarate <=> 3-(4-Hydroxyphenyl)pyruvate + L-Glutamate (R00734, EC 2.6.1.1, 2.6.1.9). Catalysed by aspartate aminotransferase: BMEA_A1547; histidinol-phosphate aminotransferase: BMEA_A0673, hisC.
  Propanoyl-CoA <=> Propenoyl-CoA. Electron-transferring flavoprotein + Propanoyl-CoA <=> Reduced electron-transferring flavoprotein + Propenoyl-CoA (R04432, EC 1.3.8.1). Catalysed by butyryl-CoA dehydrogenase: BMEA_B0426.
